One subsystem of 747.973 (emmamglass/PATHGENN), a genome-scale metabolic model of Pasteurella multocida: 3 reactions and 4 genes.
The model file names no subsystems; reactions are grouped by the subsystem or pathway that their identifiers have in BiGG, VMH, KEGG or MetaCyc, so a group may be only a fragment of its pathway.
The model names genes by KEGG entries, such as cthd:CDO33_00245. These are probably homologs, not this organism's own genes.

1. UDP-N-acetylmuramate:L-alanine ligase (ADP-forming), EC 6.3.2.8
   UDP-MurNAc + ATP + L-Alanine → UDP-N-acetylmuramoyl-L-alanine + ADP + Phosphate + H+  (cytosol)
   Genes: pdag:4362423_00243 or cthd:CDO33_00245

2. UDP-N-acetylmuramoyl-L-alanine:D-glutamate ligase(ADP-forming), EC 6.3.2.9
   D-Glutamate + UDP-N-acetylmuramoyl-L-alanine + ATP → UDP-N-acetylmuramoyl-L-alanyl-D-glutamate + ADP + Phosphate + H+  (cytosol)
   Genes: pdag:4362423_00240

3. Glutamate Racemase, EC 5.1.1.3
   L-Glutamate ⇌ D-Glutamate  (cytosol)
   Genes: pdag:4362423_01267

Genes: pdag:4362423_00243, cthd:CDO33_00245, pdag:4362423_00240, pdag:4362423_01267

Subsystem: D-Glutamine and D-glutamate metabolism